# O-Antigen repeat unit biosynthesis - Salmonella enterica subsp. arizonae
KEGG pathway ses00542
Organism: Salmonella enterica subsp. arizonae (Prokaryotes > Bacteria > Enterobacteria > Salmonella)
The steps and any description are KEGG's general ones. This genome's genes are matched to them by orthology.
Class: Metabolism > Glycan biosynthesis and metabolism

[Genes]
- SARI_03735: hypothetical protein [K02851; EC 2.7.8.33, 2.7.8.35]
